Arginine and proline metabolism in [Clostridium] sp. 28 17 & CAG:470 (metagenomic species pangenome msp_0856)
Subsystem of Gut microbiome atlas model msp_0856, a genome-scale metabolic model of [Clostridium] sp. 28 17 & CAG:470 (metagenomic species pangenome msp_0856). It holds 8 reactions.
The model file names no subsystems; reactions are grouped by the subsystem or pathway that their identifiers have in BiGG, VMH, KEGG or MetaCyc, so a group may be only a fragment of its pathway.

reaction | equation | compartment | EC | gene rule | PMID
rxn01637: N2-Acetyl-L-ornithine:2-oxoglutarate aminotransferase | 2-Oxoglutarate + N-Acetylornithine <=> L-Glutamate + 2-Acetamido-5-oxopentanoate | cytosol | 2.6.1.11 | - | -
rxn01636: N2-Acetyl-L-ornithine:L-glutamate N-acetyltransferase | L-Glutamate + N-Acetylornithine <=> Ornithine + N-Acetyl-L-glutamate | cytosol | 2.3.1.35 | - | -
rxn00470: L-Ornithine carboxy-lyase | Ornithine + H+ => CO2 + Putrescine | cytosol | 4.1.1.17 | - | -
rxn01019: Carbamoyl-phosphate:L-ornithine carbamoyltransferase | Ornithine + Carbamoylphosphate => Phosphate + 2 H+ + Citrulline | cytosol | 2.1.3.3 | - | -
rxn14058: L-Arginine,NADPH:oxygen oxidoreductase (nitric-oxide-forming) | 3 NADPH + 4 O2 + 2 L-Arginine + 3 H+ <=> 4 H2O + 3 NADP + 2 Citrulline + 2 NO | cytosol | 1.14.13.39 | - | -
rxn01917: ATP:N-acetyl-L-glutamate 5-phosphotransferase | ATP + H+ + N-Acetyl-L-glutamate <=> ADP + n-acetylglutamyl-phosphate | cytosol | 2.7.2.8 | - | -
rxn02465: N-Acetyl-L-glutamate-5-semialdehyde:NADP+ 5-oxidoreductase | NADP + Phosphate + 2-Acetamido-5-oxopentanoate <=> NADPH + n-acetylglutamyl-phosphate | cytosol | 1.2.1.38 | - | -
rxn05124 | H2O + O2 + gamma-L-Glutamylputrescine => NH3 + H2O2 + gamma-glutamyl-gamma-butyraldehyde | cytosol | 1.4.3.- | - | -